Quorum sensing - Bacillus velezensis CAU B946
KEGG pathway baq02024
Organism: Bacillus velezensis CAU B946 (Prokaryotes > Bacteria > Bacilli > Bacillus)
Genes are placed on KEGG's reference pathway by orthology. The organism may not use every step.
Class: Cellular Processes > Cellular community - prokaryotes

Quorum sensing (QS) is a regulatory system that allows bacteria to share information about cell density and adjust gene expression accordingly. All QS bacteria produce and release chemical signal molecules called autoinducers (AIs) that increase in concentration as a function of cell density. The most commonly studied AIs belong to one of the following three categories: acylated homoserine lactones, also referred to as AI-1, used by Gram-negative bacteria; peptide signals, used by Gram-positive bacteria; and AI-2, used by both Gram-negative and Gram-positive bacteria. QS can be divided into at least 4 steps: production of AIs by the bacterial cell; release of AIs, either actively or passively, into the surrounding environment; recognition of AIs by specific receptors; and leading to changes in gene regulation once they exceed a threshold concentration. The processes controlled by QS include virulence, competence, conjugation, antibiotic production, motility, sporulation, and biofilm formation.

Interactions and regulation (reference wiring, genes placed by orthology)
* Key: -> activation, -| inhibition, => induced expression, =| repressed expression, --- binding, -+- dissociation, ..> indirect effect, -/- lost interaction, ... state change.
* luxS is linked to R-THMF (relation type not given)
* comP -> comA (phosphorylation)
* comA => srfAA; srfAB; srfAC

Genes
* luxS (BACAU_2780): S-ribosylhomocysteinase [K07173; EC 4.4.1.21]
* hfq (BACAU_1688): Protein hfq [K03666]
* trpE (BACAU_2092): anthranilate synthase component I [K01657; EC 4.1.3.27]
* pel (BACAU_0741): Pectate lyase [K01728; EC 4.2.2.2]
* fadD1 (BACAU_1007): long-chain acyl-CoA synthetase [K01897; EC 6.2.1.3]
* lcfA (BACAU_2578): long-chain acyl-CoA synthetase [K01897; EC 6.2.1.3]
* ydhT (BACAU_3615): Beta-mannanase [K01218; EC 3.2.1.78]
* ribD (BACAU_2152): diaminohydroxyphosphoribosylaminopyrimidine deaminase / 5-amino-6-(5-phosphoribosylamino)uracil reductase [K11752; EC 3.5.4.26, 1.1.1.193]
* oppA (BACAU_1104): Oligopeptide-binding protein oppA Stage 0 sporulation protein KA [K15580]
* oppB (BACAU_1105): Dipeptide transport system permease protein dppB [K15581]
* oppC (BACAU_1106): Oligopeptide transport system permease protein oppC [K15582]
* oppD (BACAU_1107): Oligopeptide transport ATP-binding protein oppD Stage 0 sporulation protein KD [K15583]
* oppF (BACAU_1108): Oligopeptide transport ATP-binding protein oppF Stage 0 sporulation protein KE [K10823]
* oppA1 (BACAU_0864): Periplasmic oligopeptide-binding protein [K02035]
* appA (BACAU_1099): Oligopeptide-binding protein appA [K02035]
* oppB1 (BACAU_0865): putative D,D-dipeptide transport system permease protein ddpB [K02033]
* appB (BACAU_1100): Glutathione transport system permease protein gsiC [K02033]
* oppC1 (BACAU_0866): Oligopeptide transport system permease protein oppC [K02034]
* appC (BACAU_1101): Oligopeptide transport system permease protein appC [K02034]
* oppD1 (BACAU_0867): peptide/nickel transport system ATP-binding protein [K02031]
* appD (BACAU_1097): peptide/nickel transport system ATP-binding protein [K02031]
* appF (BACAU_1098): peptide/nickel transport system ATP-binding protein [K02032]
* ykfD (BACAU_1262): Oligopeptide transport ATP-binding protein appF [K02032]
* yqjG (BACAU_2233): Membrane protein oxaA 2 [K03217]
* spoIIIJ (BACAU_3822): SpoIIIJ,inner membrane protein oxaA [K03217]
* mpr (BACAU_0838): glutamyl endopeptidase [K01318; EC 3.4.21.19]
* comQ (BACAU_2906): Competence regulatory protein comQ [K02251]
* comP (BACAU_2905): sensor histidine kinase [K07680; EC 2.7.13.3]
* comA (BACAU_2904): Transcriptional regulatory protein comA Competence protein [K07691]
* comK (BACAU_1020): Competence transcription factor CTF [K02250]
* srfAA (BACAU_0305): surfactin synthetase [K15654]
* srfAB (BACAU_0306): surfactin synthetase [K15655]
* srfAC (BACAU_0307): surfactin synthetase [K15656]

Compounds on the reference map, across all species
Oxygen; Orthophosphate; Sulfate; Succinate semialdehyde; 4-Aminobutanoate; L-Noradrenaline; L-Adrenaline; L-Fucose; N-Butyryl-L-homoserine lactone; N-(3-Oxooctanoyl)homoserine lactone; N-Heptanoylhomoserine lactone; N-(3-Hydroxy-7-cis-tetradecenoyl)homoserine lactone; 2-Heptyl-3-hydroxy-quinolone; AI-2; 3',5'-Cyclic diGMP; CAI-1; N-Acyl-L-homoserine lactone; cis-11-Methyl-2-dodecenoic acid; 2-Heptyl-4(1H)-quinolone; N-(4-Coumaroyl)-L-homoserine lactone; (4S)-4-Hydroxy-5-phosphooxypentane-2,3-dione; N-(3-Hydroxybutanoyl)-L-homoserine lactone; N-Hexanoyl-L-homoserine lactone; N-(3-Oxohexanoyl)-L-homoserine lactone; N-Octanoyl-L-homoserine lactone; N-3-Hydroxyoctanoyl-L-homoserine lactone; N-3-Oxo-dodecanoyl-L-homoserine lactone; cis-2-Dodecenoic acid; AIP-1; CSP; CSP; Blp; SHP2; SHP3; cCF10; iCF10; cAD1; iAD1; ComX pheromone; PhrA pentapeptide; PhrC pentapeptide; PhrE pentapeptide; PhrF pentapeptide; PhrG pentapeptide; PhrH pentapeptide; PhrK pentapeptide; NprX peptide; PapR peptide; AIP-2; AIP-3; AIP-4; AgrD peptide; AgrD1 peptide; GBAP; R-THMF

Related pathways
* Flagellar assembly
